One subsystem of Shewanella_baltica_S32_bc27__testmultiplegenomes_RAST_fbamodel_SEED_model (TheMEMOLab/SalmonMicrobialGenomeAtlas_SMGA), a genome-scale metabolic model of Shewanella baltica: 6 reactions and 6 genes.
The model file names no subsystems; reactions are grouped by the subsystem or pathway that their identifiers have in BiGG, VMH, KEGG or MetaCyc, so a group may be only a fragment of its pathway.

reaction | equation | compartment | EC | gene rule | PMID
sn-Glycero-3-phosphocholine glycerophosphohydrolase | H2O + Glycerophosphocholine => H+ + Glycerol-3-phosphate + Choline | cytosol_0 | 3.1.4.2, 3.1.4.46 | Shewanella_baltica_S32_bc27__testmultiplegenomes.RAST.CDS.98 or Shewanella_baltica_S32_bc27__testmultiplegenomes.RAST.CDS.718 or Shewanella_baltica_S32_bc27__testmultiplegenomes.RAST.CDS.577 | -
sn-Glycerol-3-phosphate:NADP+ 2-oxidoreductase | NADP + Glycerol-3-phosphate <=> NADPH + H+ + Glycerone-phosphate | cytosol_0 | 1.1.1.94 | Shewanella_baltica_S32_bc27__testmultiplegenomes.RAST.CDS.53 | -
sn-Glycerol-3-phosphate:NAD+ 2-oxidoreductase | NAD + Glycerol-3-phosphate <=> NADH + H+ + Glycerone-phosphate | cytosol_0 | 1.1.1.8, 1.1.1.94 | Shewanella_baltica_S32_bc27__testmultiplegenomes.RAST.CDS.53 | -
sn-Glycerol-3-phosphate:(acceptor) 2-oxidoreductase | FAD + H+ + Glycerol-3-phosphate <=> Glycerone-phosphate + FADH2 | cytosol_0 | 1.1.5.3, 1.1.99.5 | Shewanella_baltica_S32_bc27__testmultiplegenomes.RAST.CDS.3600 | -
CTP:sn-glycerol-3-phosphate cytidylyltransferase | CTP + Glycerol-3-phosphate => PPi + CDPglycerol | cytosol_0 | 2.7.7.39 | Shewanella_baltica_S32_bc27__testmultiplegenomes.RAST.CDS.2738 | -
sn-Glycero-3-phosphoethanolamine glycerophosphohydrolase | H2O + Glycerophosphoethanolamine => H+ + Glycerol-3-phosphate + Aminoethanol | cytosol_0 | 3.1.4.2, 3.1.4.46 | Shewanella_baltica_S32_bc27__testmultiplegenomes.RAST.CDS.577 or Shewanella_baltica_S32_bc27__testmultiplegenomes.RAST.CDS.718 or Shewanella_baltica_S32_bc27__testmultiplegenomes.RAST.CDS.98 | -

Genes: Shewanella_baltica_S32_bc27__testmultiplegenomes.RAST.CDS.53, Shewanella_baltica_S32_bc27__testmultiplegenomes.RAST.CDS.3600, Shewanella_baltica_S32_bc27__testmultiplegenomes.RAST.CDS.98, Shewanella_baltica_S32_bc27__testmultiplegenomes.RAST.CDS.718, Shewanella_baltica_S32_bc27__testmultiplegenomes.RAST.CDS.577, Shewanella_baltica_S32_bc27__testmultiplegenomes.RAST.CDS.2738

Subsystem: Glycerophospholipid metabolism